Nucleotide metabolism - Eggerthella sp. YY7918
KEGG pathway eyy01232
Organism: Eggerthella sp. YY7918 (Prokaryotes > Bacteria > Actinomycetota > Eggerthella)
Projected from a reference pathway through KEGG orthologs, so not all of it need apply to this organism.
Class: Pathway map

Guanine ribonucleotide biosynthesis, IMP => GDP,GTP (module M00050, complete in this genome)
1. IMP => Xanthosine 5'-phosphate. IMP + NAD+ + H2O <=> Xanthosine 5'-phosphate + NADH + H+ (R01130, EC 1.1.1.205). Catalysed by IMP dehydrogenase: EGYY_23240.
2. Xanthosine 5'-phosphate => GMP. ATP + Xanthosine 5'-phosphate + Ammonia <=> AMP + Diphosphate + GMP (R01230, EC 6.3.5.2). Catalysed by GMP synthase (glutamine-hydrolysing): EGYY_15100, EGYY_24800. Alternatively: ATP + Xanthosine 5'-phosphate + L-Glutamine + H2O <=> AMP + Diphosphate + GMP + L-Glutamate (R01231, EC 6.3.5.2). Catalysed by GMP synthase (glutamine-hydrolysing): EGYY_15100, EGYY_24800.
3. GMP <=> GDP. ATP + GMP <=> ADP + GDP (R00332, EC 2.7.4.8). Catalysed by guanylate kinase: Gmk (EGYY_14520).
4. GDP <=> GTP. ATP + GDP <=> ADP + GTP (R00330, EC 2.7.4.6). Catalysed by nucleoside-diphosphate kinase: Ndk (EGYY_12100).

Pyrimidine ribonucleotide biosynthesis, UMP => UDP/UTP,CDP/CTP (module M00052, complete in this genome)
1. UMP <=> UDP. ATP + UMP <=> ADP + UDP (R00158, EC 2.7.4.22). Catalysed by uridylate kinase: PyrH (EGYY_06700).
2. UDP <=> UTP. ATP + UDP <=> ADP + UTP (R00156, EC 2.7.4.6). Catalysed by nucleoside-diphosphate kinase: Ndk.
3. UTP => CTP. ATP + UTP + Ammonia <=> ADP + Orthophosphate + CTP (R00571, EC 6.3.4.2). Catalysed by CTP synthase: EGYY_20240. Alternatively: ATP + UTP + L-Glutamine + H2O <=> ADP + Orthophosphate + CTP + L-Glutamate (R00573, EC 6.3.4.2). Catalysed by CTP synthase: EGYY_20240.
4. CTP <=> CDP. ATP + CDP <=> ADP + CTP (R00570, EC 2.7.4.6). Catalysed by nucleoside-diphosphate kinase: Ndk.

Adenine ribonucleotide biosynthesis, IMP => ADP,ATP (module M00049, complete in this genome)
1. IMP => N6-(1,2-Dicarboxyethyl)-AMP. GTP + IMP + L-Aspartate <=> GDP + Orthophosphate + N6-(1,2-Dicarboxyethyl)-AMP (R01135, EC 6.3.4.4). Catalysed by adenylosuccinate synthase: PurA (EGYY_01050).
2. N6-(1,2-Dicarboxyethyl)-AMP => AMP. N6-(1,2-Dicarboxyethyl)-AMP <=> Fumarate + AMP (R01083, EC 4.3.2.2). Catalysed by adenylosuccinate lyase: PurB (EGYY_03800).
3. AMP <=> ADP. ATP + AMP <=> 2 ADP (R00127, EC 2.7.4.3). Catalysed by adenylate kinase: Adk (EGYY_24250).
4. ADP <=> ATP. ATP + NDP <=> ADP + Nucleoside triphosphate (R00331, EC 2.7.4.6). Catalysed by nucleoside-diphosphate kinase: Ndk.

Pyrimidine deoxyribonucleotide biosynthesis, UDP => dTTP (module M00938, partly present)
1. UDP <=> dUDP. Reaction R02018. No gene is listed for this step.
2. dUDP <=> dUTP. ATP + dUDP <=> ADP + dUTP (R02331, EC 2.7.4.6). Catalysed by nucleoside-diphosphate kinase: Ndk.
3. dUTP => dUMP. dUTP + H2O <=> dUMP + Diphosphate (R02100, EC 3.6.1.23). Catalysed by dUTP diphosphatase: EGYY_14020.
4. dUMP => dTMP. 5,10-Methylenetetrahydrofolate + dUMP + NADPH + H+ <=> Tetrahydrofolate + dTMP + NADP+ (R06613, EC 2.1.1.148). Catalysed by thymidylate synthase (FAD): THY1 (EGYY_10600).
5. dTMP => dTDP. ATP + dTMP <=> ADP + dTDP (R02094, EC 2.7.4.9). Catalysed by dTMP kinase: Tmk (EGYY_10880).
6. dTDP <=> dTTP. ATP + dTDP <=> ADP + dTTP (R02093, EC 2.7.4.6). Catalysed by nucleoside-diphosphate kinase: Ndk.

Deoxyribonucleotide biosynthesis, ADP/GDP/CDP/UDP => dATP/dGTP/dCTP/dUTP (module M00053, partly present)
1. ADP => dADP. Reaction R02017. No gene is listed for this step.
2. dADP <=> dATP. ATP + dADP <=> ADP + dATP (R01137, EC 2.7.4.6). Catalysed by nucleoside-diphosphate kinase: Ndk.
3. New starting compound: GDP => dGDP. Reaction R02019. No gene is listed for this step.
4. dGDP <=> dGTP. ATP + dGDP <=> ADP + dGTP (R01857, EC 2.7.4.6). Catalysed by nucleoside-diphosphate kinase: Ndk.
5. New starting compound: CDP => dCDP. Reaction R02024. No gene is listed for this step.
6. dCDP <=> dCTP. ATP + dCDP <=> ADP + dCTP (R02326, EC 2.7.4.6). Catalysed by nucleoside-diphosphate kinase: Ndk.
7. New starting compound: UDP <=> dUDP. Reaction R02018. No gene is listed for this step.
8. dUDP <=> dUTP. Reaction R02331 (Ndk), as in step 2 of module M00938.

Further reactions
- Adenosine => Inosine. Adenosine + H2O <=> Inosine + Ammonia (R01560, EC 3.5.4.4). Catalysed by purine-nucleoside/S-methyl-5'-thioadenosine phosphorylase / adenosine deaminase: EGYY_09640.
- Inosine <=> Hypoxanthine. Inosine + Orthophosphate <=> Hypoxanthine + alpha-D-Ribose 1-phosphate (R01863, EC 2.4.2.1). Catalysed by purine-nucleoside phosphorylase: Pnp (EGYY_18410); purine-nucleoside/S-methyl-5'-thioadenosine phosphorylase / adenosine deaminase: EGYY_09640.
- Guanosine <=> Guanine. Guanosine + Orthophosphate <=> Guanine + alpha-D-Ribose 1-phosphate (R02147, EC 2.4.2.1). Catalysed by purine-nucleoside phosphorylase: Pnp; purine-nucleoside/S-methyl-5'-thioadenosine phosphorylase / adenosine deaminase: EGYY_09640.
- Adenine => Hypoxanthine. Adenine + H2O <=> Hypoxanthine + Ammonia (R01244, EC 3.5.4.2). Catalysed by adenine deaminase: EGYY_15570, AdeC_(BS) (EGYY_19540).
- Hypoxanthine => IMP. IMP + Diphosphate <=> Hypoxanthine + 5-Phospho-alpha-D-ribose 1-diphosphate (R01132, EC 2.4.2.8). Catalysed by hypoxanthine phosphoribosyltransferase: EGYY_02930.
- dGTP => Deoxyguanosine. dGTP + H2O <=> Deoxyguanosine + Triphosphate (R01856, EC 3.1.5.1). Catalysed by dGTPase: Dgt (EGYY_13210), EGYY_16910.
- Deoxyguanosine <=> Guanine. Deoxyguanosine + Orthophosphate <=> Guanine + 2-Deoxy-D-ribose 1-phosphate (R01969, EC 2.4.2.1). Catalysed by purine-nucleoside phosphorylase: Pnp.
- Guanine => GMP. GMP + Diphosphate <=> Guanine + 5-Phospho-alpha-D-ribose 1-diphosphate (R01229, EC 2.4.2.22, 2.4.2.8). Catalysed by hypoxanthine phosphoribosyltransferase: EGYY_02930; xanthine phosphoribosyltransferase: Apt (EGYY_26740).
- dGMP <=> dGDP. ATP + dGMP <=> ADP + dGDP (R02090, EC 2.7.4.8). Catalysed by guanylate kinase: Gmk.
- Uracil => UMP. UMP + Diphosphate <=> Uracil + 5-Phospho-alpha-D-ribose 1-diphosphate (R00966, EC 2.4.2.9). Catalysed by uracil phosphoribosyltransferase: EGYY_21070; pyrimidine operon attenuation protein / uracil phosphoribosyltransferase: PyrR_(BS) (EGYY_14720).
- CMP <=> CDP. ATP + CMP <=> ADP + CDP (R00512, EC 2.7.4.25). Catalysed by CMP/dCMP kinase: EGYY_17650.
- dCMP => dUMP. dCMP + H2O <=> dUMP + Ammonia (R01663, EC 3.5.4.12). Catalysed by dCMP deaminase: ComEB_(BS) (EGYY_21060).
- dUMP => dUDP. ATP + dUMP <=> ADP + dUDP (R02098, EC 2.7.4.9). Catalysed by dTMP kinase: Tmk.
- dCMP <=> dCDP. ATP + dCMP <=> ADP + dCDP (R01665, EC 2.7.4.25). Catalysed by CMP/dCMP kinase: EGYY_17650.
- dTTP => dTMP. dTTP + H2O <=> dTMP + Diphosphate (R11323, EC 3.6.1.-). Catalysed by nucleoside triphosphate pyrophosphatase: Maf_(BS) (EGYY_02920).
- Adenosine <=> Adenine. Adenosine + Orthophosphate <=> Adenine + alpha-D-Ribose 1-phosphate (R01561, EC 2.4.2.1). Catalysed by purine-nucleoside phosphorylase: Pnp; purine-nucleoside/S-methyl-5'-thioadenosine phosphorylase / adenosine deaminase: EGYY_09640.
- Xanthine => Xanthosine 5'-phosphate. Xanthosine 5'-phosphate + Diphosphate <=> Xanthine + 5-Phospho-alpha-D-ribose 1-diphosphate (R02142, EC 2.4.2.22, 2.4.2.8). Catalysed by hypoxanthine phosphoribosyltransferase: EGYY_02930; xanthine phosphoribosyltransferase: Apt.
- Xanthosine <=> Xanthine. Xanthosine + Orthophosphate <=> Xanthine + alpha-D-Ribose 1-phosphate (R02297, EC 2.4.2.1). Catalysed by purine-nucleoside phosphorylase: Pnp.
- ATP => dATP. ATP + Formate <=> dATP + CO2 + H2O (R11634, EC 1.1.98.6). Catalysed by ribonucleoside-triphosphate reductase (formate): NrdD (EGYY_04560), EGYY_27960.
- GTP => dGTP. GTP + Formate <=> dGTP + CO2 + H2O (R11633, EC 1.1.98.6). Catalysed by ribonucleoside-triphosphate reductase (formate): NrdD, EGYY_27960.
- UTP => UMP. UTP + H2O <=> UMP + Diphosphate (R00662, EC 3.6.1.-). Catalysed by nucleoside triphosphate pyrophosphatase: Maf_(BS).
- UTP => dUTP. UTP + Formate <=> dUTP + CO2 + H2O (R11635, EC 1.1.98.6). Catalysed by ribonucleoside-triphosphate reductase (formate): NrdD, EGYY_27960.
- CTP => CMP. CTP + H2O <=> CMP + Diphosphate (R00515, EC 3.6.1.-). Catalysed by nucleoside triphosphate pyrophosphatase: Maf_(BS).
- CTP => dCTP. CTP + Formate <=> dCTP + CO2 + H2O (R11636, EC 1.1.98.6). Catalysed by ribonucleoside-triphosphate reductase (formate): NrdD, EGYY_27960.
- XTP => Xanthosine 5'-phosphate. XTP + H2O <=> Xanthosine 5'-phosphate + Diphosphate (R02720, EC 3.6.1.66). Catalysed by XTP/dITP diphosphohydrolase: EGYY_19070.
- dIDP <=> dITP. ATP + dIDP <=> ADP + dITP (R03530, EC 2.7.4.6). Catalysed by nucleoside-diphosphate kinase: Ndk.
- dITP => 2'-Deoxyinosine 5'-phosphate. dITP + H2O <=> 2'-Deoxyinosine 5'-phosphate + Diphosphate (R03531, EC 3.6.1.66). Catalysed by XTP/dITP diphosphohydrolase: EGYY_19070.
- Deoxyinosine <=> Hypoxanthine. Deoxyinosine + Orthophosphate <=> Hypoxanthine + 2-Deoxy-D-ribose 1-phosphate (R02748, EC 2.4.2.1). Catalysed by purine-nucleoside phosphorylase: Pnp.
- IDP <=> ITP. ATP + IDP <=> ADP + ITP (R00722, EC 2.7.4.6). Catalysed by nucleoside-diphosphate kinase: Ndk.
- dAMP <=> dADP. ATP + dAMP <=> ADP + dADP (R01547, EC 2.7.4.3). Catalysed by adenylate kinase: Adk.
- Deoxyadenosine <=> Adenine. Deoxyadenosine + Orthophosphate <=> Adenine + 2-Deoxy-D-ribose 1-phosphate (R02557, EC 2.4.2.1). Catalysed by purine-nucleoside phosphorylase: Pnp.

Modules complete in this genome
- Adenine ribonucleotide biosynthesis, IMP => ADP,ATP (M00049)
- Guanine ribonucleotide biosynthesis, IMP => GDP,GTP (M00050)
- Pyrimidine ribonucleotide biosynthesis, UMP => UDP/UTP,CDP/CTP (M00052)
